Helicobacter pylori 26695 SEED model (ModelSEED/ProjectNotebooks), a genome-scale metabolic model of Helicobacter pylori 26695: subsystems with one or two reactions

1. ATP:acetate phosphotransferase, EC 2.7.2.1
   ATP + Acetate + H+ <=> ADP + Acetylphosphate  (cytosol)
   Genes: peg.893
Subsystem: Fermentations: Mixed acid

1. L-serine ammonia-lyase, EC 4.3.1.17
   L-Serine => NH3 + Pyruvate  (cytosol)
   Genes: peg.130
Subsystem: Pyruvate Alanine Serine Interconversions

1. L-Valine:2-oxoglutarate aminotransferase, EC 2.6.1.6
   2-Oxoglutarate + L-Valine <=> L-Glutamate + 3-Methyl-2-oxobutanoate  (cytosol)
   Genes: peg.1455
2. L-Alanine racemase, EC 5.1.1.1
   L-Alanine <=> D-Alanine  (cytosol)
   Genes: peg.930
Subsystem: Alanine biosynthesis

1. L-Isoleucine:2-oxoglutarate aminotransferase, EC 2.6.1.42
   2-Oxoglutarate + L-Isoleucine <=> L-Glutamate + 3MOP  (cytosol)
   Genes: peg.1455
2. Propanoyl-CoA:acetyl-CoA C-acyltransferase, EC 2.3.1.16
   Acetyl-CoA + Propionyl-CoA <=> CoA + 2-Methylacetoacetyl-CoA  (cytosol)
   Genes: peg.682
Subsystem: Isoleucine degradation

1. UDP-N-acetylmuramoyl-L-alanyl-D-glutamate:meso-2,6-, EC 6.3.2.13
   ATP + meso-2,6-Diaminopimelate + UDP-N-acetylmuramoyl-L-alanyl-D-glutamate => ADP + Phosphate + H+ + UDP-N-acetylmuramoyl-L-alanyl-D-gamma-glutamyl-meso-2-6-diaminopimelate  (cytosol)
   Genes: peg.1481
Subsystem: Methicillin resistance in Staphylococci

1. D-Ribose-5-phosphate ketol-isomerase, EC 5.3.1.6
   ribose-5-phosphate <=> D-Ribulose5-phosphate  (cytosol)
   Genes: peg.567
Subsystem: D-ribose utilization

1. Dimethylallyl-diphosphate:isopentenyl-diphosphate, EC 2.5.1.1
   Isopentenyldiphosphate + DMAPP => PPi + Geranyldiphosphate  (cytosol)
   Genes: peg.918
2. Geranyl-diphosphate:isopentenyl-diphosphate geranyltrans-transferase, EC 2.5.1.1
   Isopentenyldiphosphate + Geranyldiphosphate => PPi + Farnesyldiphosphate  (cytosol)
   Genes: peg.918
Subsystem: Carotenoids

1. L-1-Pyrroline-5-carboxylate:NAD+ oxidoreductase, EC 1.5.1.12
   2 H2O + NAD + 1-Pyrroline-5-carboxylate <=> NADH + L-Glutamate + H+  (cytosol)
   Genes: peg.55
2. L-Arginine amidinohydrolase, EC 3.5.3.1
   H2O + L-Arginine <=> Ornithine + Urea  (cytosol)
   Genes: peg.1386
Subsystem: Arginine and Ornithine Degradation

1. dUTP nucleotidohydrolase, EC 3.6.1.19
   H2O + dUTP => PPi + dUMP  (cytosol)
   Genes: peg.856
Subsystem: Nudix proteins (nucleoside triphosphate hydrolases)

1. 10-Formyltetrahydrofolate amidohydrolase, EC 3.5.1.10
   H2O + 10-Formyltetrahydrofolate => Formate + H+ + Tetrahydrofolate  (cytosol)
   Genes: peg.1421
2. 5-Formyltetrahydrofolate cyclo-ligase (ADP-forming), EC 6.3.3.2
   ATP + 5-Formyltetrahydrofolate => ADP + Phosphate + 5-10-Methenyltetrahydrofolate  (cytosol)
   Genes: peg.752
Subsystem: One-carbon metabolism by tetrahydropterines

1. 3-Phospho-D-glycerate:NAD+ 2-oxidoreductase, EC 1.1.1.95
   NAD + 3-Phosphoglycerate <=> NADH + H+ + 3-Phosphonooxypyruvate  (cytosol)
   Genes: peg.393
2. 3-Phosphoserine:2-oxoglutarate aminotransferase, EC 2.6.1.52
   2-Oxoglutarate + phosphoserine <=> L-Glutamate + 3-Phosphonooxypyruvate  (cytosol)
   Genes: peg.728
Subsystem: Serine Biosynthesis

1. ATP:acetate phosphotransferase, EC 2.7.2.1
   ATP + H+ + Propionate <=> ADP + Propionyl phosphate  (cytosol)
   Genes: peg.893
Subsystem: Threonine anaerobic catabolism gene cluster

1. Succinyl-CoA:3-oxo-acid CoA-transferase, EC 2.8.3.5
   Succinyl-CoA + Acetoacetate <=> Succinate + Acetoacetyl-CoA  (cytosol)
   Genes: peg.683 and peg.684
2. L-Leucine:2-oxoglutarate aminotransferase, EC 2.6.1.6
   2-Oxoglutarate + L-Leucine <=> L-Glutamate + 4MOP  (cytosol)
   Genes: peg.1455
Subsystem: Leucine Degradation and HMG-CoA Metabolism

1. UDPglucose 4-epimerase, EC 5.1.3.2
   UDP-glucose <=> UDP-galactose  (cytosol)
   Genes: peg.356
Subsystem: N-linked Glycosylation in Bacteria

1. Acetate:CoA ligase (AMP-forming), EC 6.2.1.1
   ATP + CoA + Acetate + H+ <=> PPi + AMP + Acetyl-CoA  (cytosol)
   Genes: peg.1032
Subsystem: Protein Acetylation and Deacetylation in Bacteria

1. Propanoate:CoA ligase (AMP-forming), EC 6.2.1.1
   PPi + Propinol adenylate => ATP + H+ + Propionate  (cytosol)
   Genes: peg.1032
2. Propinol adenylate:CoA ligase (AMP-forming), EC 6.2.1.1
   CoA + Propinol adenylate => AMP + Propionyl-CoA  (cytosol)
   Genes: peg.1032
Subsystem: Methylcitrate cycle

1. Superoxide:superoxide oxidoreductase, EC 1.15.1.1
   2 O2- => O2 + H2O2  (cytosol)
   Genes: peg.385
2. hydrogen-peroxide:hydrogen-peroxide oxidoreductase, EC 1.11.1.6
   2 H2O2 => 2 H2O + O2  (cytosol)
   Genes: (peg.480) or (peg.866)
Subsystem: Protection from Reactive Oxygen Species

1. sn-Glycerol-3-phosphate:NADP+ 2-oxidoreductase, EC 1.1.1.94
   NADP + Glycerol-3-phosphate <=> NADPH + H+ + Glycerone-phosphate  (cytosol)
   Genes: peg.950
2. sn-Glycerol-3-phosphate:NAD+ 2-oxidoreductase, EC 1.1.1.8
   NAD + Glycerol-3-phosphate <=> NADH + H+ + Glycerone-phosphate  (cytosol)
   Genes: peg.950
Subsystem: Glycerol and Glycerol-3-phosphate Uptake and Utilization

1. 1-(5'-Phosphoribosyl)-5-amino-4-(N-succinocarboxamide)-imidazole, EC 4.3.2.2
   SAICAR <=> Fumarate + AICAR  (cytosol)
   Genes: peg.1099
2. ATP:D-ribose-5-phosphate pyrophosphotransferase, EC 2.7.6.1
   ATP + ribose-5-phosphate <=> AMP + PRPP  (cytosol)
   Genes: peg.734
Subsystem: De Novo Purine Biosynthesis

1. Sedoheptulose 1,7-bisphosphate D-glyceraldehyde-3-phosphate-lyase, EC 4.1.2.13
   Sedoheptulose 1,7-bisphosphate <=> Glycerone-phosphate + D-Erythrose4-phosphate  (cytosol)
   Genes: peg.173
Subsystem: Calvin-Benson cycle

1. 5,10-Methenyltetrahydrofolate 5-hydrolase(decyclizing), EC 3.5.4.9
   H2O + 5-10-Methenyltetrahydrofolate <=> H+ + 10-Formyltetrahydrofolate  (cytosol)
   Genes: peg.570
Subsystem: Serine-glyoxylate cycle

1. acetyl-CoA:phosphate acetyltransferase, EC 2.3.1.8
   Phosphate + H+ + Propionyl-CoA <=> CoA + Propionyl phosphate  (cytosol)
   Genes: peg.1602 and peg.1603 and peg.894
Subsystem: Propanediol utilization

1. rxn04674, EC 2.1.1.-
   S-Adenosyl-L-methionine + Demethylphylloquinone => S-Adenosyl-homocysteine + H+ + Vitamin K1  (cytosol)
   Genes: peg.1470
Subsystem: Menaquinone and Phylloquinone Biosynthesis

1. rxn05938, EC 1.2.7.1
   CO2 + Acetyl-CoA + H+ + Reducedferredoxin <=> CoA + Pyruvate + Oxidizedferredoxin  (cytosol)
   Genes: peg.1095 and peg.1096 and peg.1097 and peg.1098
Subsystem: Pyruvate:ferredoxin oxidoreductase

1. Uracil hydro-lyase (adding D-ribose 5-phosphate), EC 4.2.1.70
   Uracil + ribose-5-phosphate <=> H2O + Pseudouridine 5'-phosphate  (cytosol)
   Genes: (peg.343) or (peg.357) or (peg.736)
Subsystem: tRNA processing

1. L-Glutamate:tRNA(Glu) ligase (AMP-forming), EC 6.1.1.17
   ATP + L-Glutamate + H+ + tRNA-Glu => PPi + AMP + L-Glutamyl-tRNA-Glu  (cytosol)
   Genes: peg.472
Subsystem: Glu-tRNA(Gln) transamidation

1. 4-Hydroxy-2-oxoglutarate glyoxylate-lyase, EC 4.1.3.16
   4-Hydroxy-2-oxoglutarate <=> Pyruvate + Glyoxalate  (cytosol)
   Genes: peg.1086
Subsystem: Glyoxylate bypass

1. 6-Phospho-D-glucono-1,5-lactone lactonohydrolase, EC 3.1.1.31
   H2O + 6-phospho-D-glucono-1-5-lactone <=> H+ + 6-Phospho-D-gluconate  (cytosol)
   Genes: peg.1089
Subsystem: Entner-Doudoroff Pathway

1. ATP:pyruvate,water phosphotransferase, EC 2.7.9.2
   H2O + ATP + Pyruvate => Phosphate + AMP + Phosphoenolpyruvate + H+  (cytosol)
   Genes: peg.119
Subsystem: Pyruvate metabolism I: anaplerotic reactions, PEP

1. Ferrocytochrome-c:oxygen oxidoreductase, EC 1.9.3.1
   O2 + 4 H+ + 4 Cytochrome c2+ <=> 2 H2O + 4 Cytochrome c3+  (cytosol)
   Genes: peg.141 and peg.142 and peg.143 and peg.144
Subsystem: Terminal cytochrome C oxidases

1. Chorismate pyruvatemutase, EC 5.4.99.5
   Chorismate => Prephenate  (cytosol)
   Genes: (peg.287) or (peg.664)
Subsystem: Chorismate Synthesis

1. GTP 7,8-8,9-dihydrolase, EC 3.5.4.16
   H2O + GTP => Formate + H+ + 7,8-Dihydroneopterin 3'-triphosphate  (cytosol)
   Genes: peg.917
Subsystem: tRNA modification Archaea Henri

1. Urea amidohydrolase, EC 3.5.1.5
   H2O + 2 H+ + Urea => CO2 + 2 NH3  (cytosol)
   Genes: peg.70 and peg.71
Subsystem: Transport of Nickel and Cobalt